molybdenum cofactor biosynthesis in Blautia obeum
Subsystem of 40520.0 (lanl/friendlyNets), a genome-scale metabolic model of Blautia obeum. It holds 5 reactions and 6 genes.
The model file names no subsystems; reactions are grouped by the subsystem or pathway that their identifiers have in BiGG, VMH, KEGG or MetaCyc, so a group may be only a fragment of its pathway.

1. ATP phosphohydrolase (molybdate-importing), EC 3.6.3.29, 3.A.1.8.-
   Molybdate [extracellular space] + H2O [cytosol] + ATP [cytosol] -> Molybdate [cytosol] + ADP [cytosol] + Phosphate [cytosol] + H+ [cytosol]
   Genes: WP_055059812.1

2. adenylyl-molybdopterin:molybdate molybdate transferase (AMP-forming), EC 2.10.1.1
   5'-O-{[({[(5aR,8R,9aR)-2-amino-4-oxo-6-sulfanyl-7-sulfido-3,5,5a,8,9a,10-hexahydro-4H-pyrano[3,2-g]pteridin-8-yl]methoxy}phosphinato)oxy]phosphinato}adenosine + H+ + Molybdate -> Mo-molybdopterin + H2O + AMP  (cytosol)
   Genes: WP_055059414.1 or WP_055059783.1

3. rxn45425_c0, EC 4.1.99.22
   A(H2) + S-Adenosyl-L-methionine + GTP <-> 5'-Deoxyadenosine + an oxidized electron carrier + (8S)-3',8-cyclo-7,8-dihydroguanosine 5'-triphosphate + L-Methionine + H+  (cytosol)
   Genes: WP_055059784.1

4. rxn45996_c0, EC 4.6.1.17
   H2O + (8S)-3',8-cyclo-7,8-dihydroguanosine 5'-triphosphate <-> 8-amino-2,12,12-trihydroxy-4,4a,5a,6,9,10,11,11a,12,12a-decahydro-[1,3,2]dioxaphosphinino[4',5':5,6]pyrano[3,2-g]pteridine 2-oxide + PPi  (cytosol)
   Genes: WP_020993229.1

5. ATP:molybdopterin adenylyltransferase, EC 2.7.7.75
   Molybdopterin + ATP <-> PPi + 5'-O-{[({[(5aR,8R,9aR)-2-amino-4-oxo-6-sulfanyl-7-sulfido-3,5,5a,8,9a,10-hexahydro-4H-pyrano[3,2-g]pteridin-8-yl]methoxy}phosphinato)oxy]phosphinato}adenosine  (cytosol)
   Genes: WP_022379966.1

Genes: WP_055059812.1, WP_055059784.1, WP_020993229.1, WP_055059414.1, WP_055059783.1, WP_022379966.1